One subsystem of bin_066 (David-Lee86/min-com-choc), a genome-scale metabolic model of an organism or community that the file does not name: 7 reactions and 2 genes.

1. UTP:ammonia ligase(ADP-forming)
   ATP + UTP + L-glutamine + H2O → 2 H+ + ADP + phosphate + CTP + L-glutamate  (cytosol)
   Genes: bin_066_contig19_34391_35989_-

2. CTP diphosphohydrolase
   H2O + CTP → H+ + phosphate + CDP  (cytosol)

3. CDP diphosphohydrolase
   CDP + H2O → phosphate + CMP + H+  (cytosol)

4. UTP diphosphohydrolase
   H2O + UTP → H+ + phosphate + UDP  (cytosol)

5. UDP diphosphohydrolase
   UDP + H2O → phosphate + UMP + H+  (cytosol)

6. Uridine 5'-monophosphate phosphohydrolase
   UMP + H2O → uridine + phosphate  (cytosol)
   Genes: bin_066_contig31_81521_82204_+

7. Cytidine-5'-monophosphate phosphohydrolase
   CMP + H2O → cytidine + phosphate  (cytosol)
   Genes: bin_066_contig31_81521_82204_+

Subsystem: UTP and CTP dephosphorylation I